One subsystem of halo_metacycmodel_80 (Halo-GEM), a genome-scale metabolic model of an organism that the file does not name: 6 reactions and 6 genes.

- (S)-4-amino-5-oxopentanoate -> 5-aminolevulinate in the system. glutamate-1-semialdehyde aminotransferase;glutamate-1-semialdehyde 2,1-aminomutase (EC 5.4.3.8), encoded by g1908.
- 2 5-aminolevulinate -> porphobilinogen + H+ + 2 H2O in the system. porphobilinogen synthase (EC 4.2.1.24), encoded by g1201.
- 4 porphobilinogen + H2O -> 4 ammonium + preuroporphyrinogen in the system. porphobilinogen deaminase;hydroxymethylbilane synthase (EC 2.5.1.61), encoded by g1811.
- preuroporphyrinogen -> uroporphyrinogen-III + H2O in the system. uroporphyrinogen III synthase;uroporphyrinogen III cosynthetase;uroporphyrinogen-III synthase (EC 4.2.1.75), encoded by g1812.
- ATP + L-glutamate + GLT-tRNAs -> AMP + Charged-GLT-tRNAs + diphosphate in the system. glutamatemdashtRNA ligase;glutamyl-tRNAGlu synthetase (EC 6.1.1.17), encoded by g3024.
- Charged-GLT-tRNAs + NADPH + H+ -> GLT-tRNAs + (S)-4-amino-5-oxopentanoate + NADP+ in the system. glutamyl-tRNA reductase (EC 1.2.1.70), encoded by g3163.

Subsystem: tetrapyrrole biosynthesis I (from glutamate)